One subsystem of agita_genomic (mishakula-group/Dechloromonas_agitata_GSM), a genome-scale metabolic model of an organism or community that the file does not name: 15 reactions and 10 genes.

1. L-Leucine:2-oxoglutarate aminotransferase, EC 2.6.1.42
   2-Oxoglutarate-c0 + L-Leucine-c0 ⇌ L-Glutamate-c0 + 4MOP-c0  (cytosol)
   Genes: NZ_KI912532_1_1054905_1054018 or NZ_KI912532_1_3609769_3610662
   KEGG R01090; MetaNetX MNXR96229

2. L-Valine:2-oxoglutarate aminotransferase, EC 2.6.1.42
   2-Oxoglutarate-c0 + L-Valine-c0 ⇌ L-Glutamate-c0 + 3-Methyl-2-oxobutanoate-c0  (cytosol)
   Genes: NZ_KI912532_1_1054905_1054018 or NZ_KI912532_1_3609769_3610662
   KEGG R01214; MetaNetX MNXR96230

3. L-Isoleucine:2-oxoglutarate aminotransferase, EC 2.6.1.42
   2-Oxoglutarate-c0 + L-Isoleucine-c0 ⇌ L-Glutamate-c0 + 3MOP-c0  (cytosol)
   Genes: NZ_KI912532_1_1054905_1054018 or NZ_KI912532_1_3609769_3610662
   KEGG R02199; MetaNetX MNXR96228

4. 2,3-Dihydroxy-3-methylbutanoate hydro-lyase, EC 4.2.1.9
   2,3-Dihydroxy-isovalerate → H2O-c0 + 3-Methyl-2-oxobutanoate-c0  (cytosol)
   Genes: NZ_KI912532_1_537018_535171
   KEGG R01209; MetaNetX MNXR106867

5. (R)-2-Methylmalate hydro-lyase, EC 4.2.1.35
   D-Citramalate ⇌ H2O-c0 + Citraconate-c0  (cytosol)
   Genes: NZ_KI912532_1_105474_104836 and NZ_KI912532_1_107105_105714
   KEGG R03896; MetaNetX MNXR108509

6. (R)-2,3-Dihydroxy-3-methylbutanoate hydro-lyase, EC 4.2.1.9
   (R)-2,3-Dihydroxy-3-methylbutanoate-c0 → H2O-c0 + 3-Methyl-2-oxobutanoate-c0  (cytosol)
   Genes: NZ_KI912532_1_537018_535171

7. pyruvate:pyruvate acetaldehydetransferase (decarboxylating), EC 2.2.1.6, 4.1.3.18
   H+-c0 + 2 Pyruvate-c0 → CO2-c0 + ALCTT  (cytosol)
   Genes: (NZ_KI912532_1_2337669_2335999 or NZ_KI912532_1_3446286_3444598) and NZ_KI912532_1_3444569_3444081
   KEGG R00006; MetaNetX MNXR106335

8. 2-Acetolactate pyruvate-lyase (carboxylating), EC 2.2.1.6, 4.1.3.18
   ALCTT + TPP-c0 ⇌ Pyruvate-c0 + 2-Hydroxyethyl-ThPP-c0  (cytosol)
   Genes: (NZ_KI912532_1_2337669_2335999 or NZ_KI912532_1_3446286_3444598) and NZ_KI912532_1_3444569_3444081
   KEGG R03050; MetaNetX MNXR107912

9. (S)-2-Aceto-2-hydroxybutanoate pyruvate-lyase (carboxylating), EC 2.2.1.6, 4.1.3.18
   2-Hydroxyethyl-ThPP-c0 + 2-Oxobutyrate-c0 ⇌ TPP-c0 + 2-Aceto-2-hydroxybutanoate  (cytosol)
   Genes: (NZ_KI912532_1_2337669_2335999 or NZ_KI912532_1_3446286_3444598) and NZ_KI912532_1_3444569_3444081

10. ketol-acid reductoisomerase (2-Acetolactate), EC 1.1.1.86, 1.1.1.89
   H+-c0 + NADPH-c0 + 2-Aceto-2-hydroxybutanoate ⇌ NADP-c0 + 2,3-Dihydroxy-3-methylvalerate  (cytosol)
   Genes: NZ_KI912532_1_3444052_3443039

11. (R)-2,3-Dihydroxy-3-methylpentanoate hydro-lyase, EC 4.2.1.9
   2,3-Dihydroxy-3-methylvalerate → H2O-c0 + 3MOP-c0  (cytosol)
   Genes: NZ_KI912532_1_537018_535171

12. pyruvate:thiamin diphosphate acetaldehydetransferase (decarboxylating), EC 1.2.4.1
   H+-c0 + Pyruvate-c0 + TPP-c0 → CO2-c0 + 2-Hydroxyethyl-ThPP-c0  (cytosol)
   Genes: NZ_KI912532_1_1383531_1382638 and (NZ_KI912532_1_2337669_2335999 or NZ_KI912532_1_3446286_3444598) and NZ_KI912532_1_3444569_3444081
   KEGG R00014; MetaNetX MNXR102428

13. (S)-2-Acetolactate pyruvate-lyase (carboxylating), EC 2.2.1.6, 4.1.3.18
   TPP-c0 + (S)-2-Acetolactate-c0 ⇌ Pyruvate-c0 + 2-Hydroxyethyl-ThPP-c0  (cytosol)
   Genes: (NZ_KI912532_1_2337669_2335999 or NZ_KI912532_1_3446286_3444598) and NZ_KI912532_1_3444569_3444081

14. pyruvate:2-oxobutanoate acetaldehydetransferase (decarboxylating), EC 2.2.1.6, 4.1.3.18
   H+-c0 + Pyruvate-c0 + 2-Oxobutyrate-c0 → CO2-c0 + 2-Aceto-2-hydroxybutanoate  (cytosol)
   Genes: (NZ_KI912532_1_2337669_2335999 or NZ_KI912532_1_3446286_3444598) and NZ_KI912532_1_3444569_3444081

15. pyruvate:pyruvate acetaldehydetransferase (decarboxylating), EC 2.2.1.6, 4.1.3.18
   H+-c0 + 2 Pyruvate-c0 → CO2-c0 + (S)-2-Acetolactate-c0  (cytosol)
   Genes: (NZ_KI912532_1_2337669_2335999 or NZ_KI912532_1_3446286_3444598) and NZ_KI912532_1_3444569_3444081

Genes: NZ_KI912532_1_2337669_2335999, NZ_KI912532_1_3446286_3444598, NZ_KI912532_1_3444569_3444081, NZ_KI912532_1_1383531_1382638, NZ_KI912532_1_1054905_1054018, NZ_KI912532_1_3609769_3610662, NZ_KI912532_1_537018_535171, NZ_KI912532_1_105474_104836, NZ_KI912532_1_107105_105714, NZ_KI912532_1_3444052_3443039

Subsystem: L-isoleucine biosynthesis II